GCF_001424045 (apachecolab/GEM-Generation-Pipeline): Amino Acid Metabolism
Organism: an organism or community that the file does not name
13 reactions and 4 genes.
The model file names no subsystems; reactions are grouped by the subsystem or pathway that their identifiers have in BiGG, VMH, KEGG or MetaCyc, so a group may be only a fragment of its pathway.

reaction | equation | compartment | EC | gene rule | PMID
ACLS_b: Acetolactate synthase | (S)-2-Acetolactate + Thiamine diphosphate <-> Hydroxy ethyl Thiamin diphosphate + Pyruvate | cytosol | 2.2.1.6 | - | -
AMPEP1: Aminopeptidase | Gly asn L + H2O <-> L-Asparagine + Glycine | cytosol | - | WP_062591842.1 | -
AMPEP10: Aminopeptidase | Gly asp L + H2O <-> L-Aspartate + Glycine | cytosol | - | WP_062591842.1 | -
AMPEP13: Aminopeptidase | Ala L asp L + H2O <-> L-Alanine + L-Aspartate | cytosol | - | WP_062591842.1 | -
AMPEP14: Aminopeptidase | H2O + H+ + Met L ala L C8H16N2O3S <-> L-Alanine + L-Methionine | cytosol | - | WP_062591842.1 | -
AMPEP5: Aminopeptidase | Ala L glu L + H2O <-> L-Alanine + L-Glutamate | cytosol | - | WP_062591842.1 | -
AMPEP8: Aminopeptidase | Gly glu L + H2O <-> L-Glutamate + Glycine | cytosol | - | WP_062591842.1 | -
ORNTAC: Ornithine transacetylase | N2-Acetyl-L-ornithine + L-Glutamate <-> N-Acetyl-L-glutamate + Ornithine | cytosol | 2.3.1.35 | WP_062595649.1 | -
LASP2OA: L-Aspartate 2-oxoglutarate aminotransferase | L-Arogenate + Oxaloacetate <-> L-Aspartate + Prephenate + H+ | cytosol | - | WP_062594743.1 | -
AMPEP11: Aminopeptidase | Gly pro L C7H12N2O3 + H2O -> Glycine + H+ + L-Proline | cytosol | - | WP_062591842.1 | -
AMPEP15: Aminopeptidase | H2O + Proline-histidine-glutamine tripeptide -> L-Glutamate + L-Histidine + L-Proline | cytosol | - | WP_062591842.1 | -
AMPEP18: Aminopeptidase | H2O + Serine-glutamine-glycine tripeptide -> L-Glutamate + Glycine + L-Serine | cytosol | - | WP_062591842.1 | -
PUTA3 | L-Glutamate 5-semialdehyde + H2O + Nicotinamide adenine dinucleotide -> L-Glutamate + 2 H+ + Nicotinamide adenine dinucleotide - reduced | cytosol | 1.2.1.88, 1.5.1.12 | WP_062595222.1 | -

Genes: WP_062591842.1, WP_062594743.1, WP_062595649.1, WP_062595222.1